Gut microbiome atlas model msp_0546: One carbon pool by folate
Organism: [Clostridium] sp. CAG:245 & CIM:MAG 941 (metagenomic species pangenome msp_0546)
11 reactions.
The model file names no subsystems; reactions are grouped by the subsystem or pathway that their identifiers have in BiGG, VMH, KEGG or MetaCyc, so a group may be only a fragment of its pathway.

1. 5,10-methylenetetrahydrofolate:NADP+ oxidoreductase (rxn00907), EC 1.5.1.5
   NADP + 5-10-Methylenetetrahydrofolate ⇌ NADPH + 5-10-Methenyltetrahydrofolate  (cytosol)

2. 5,10-Methenyltetrahydrofolate 5-hydrolase(decyclizing) (rxn01211), EC 3.5.4.9, 6.3.4.3
   H2O + 5-10-Methenyltetrahydrofolate ⇌ H+ + 10-Formyltetrahydrofolate  (cytosol)

3. 10-Formyltetrahydrofolate:L-methionyl-tRNA N-formyltransferase (rxn06538), EC 2.1.2.9
   10-Formyltetrahydrofolate + L-Methionyl-tRNA → H+ + Tetrahydrofolate + N-Formylmethionyl-tRNA  (cytosol)

4. Formate:tetrahydrofolate ligase (ADP-forming) (rxn00690), EC 3.5.4.9, 6.3.4.3
   ATP + Formate + Tetrahydrofolate → ADP + Phosphate + 10-Formyltetrahydrofolate  (cytosol)

5. 5,6,7,8-Tetrahydrofolate:NAD+ oxidoreductase (rxn14120), EC 1.5.1.3
   2 NAD + Tetrahydrofolate ⇌ 2 NADH + 2 H+ + Folate  (cytosol)

6. S-Aminomethyldihydrolipoylprotein:(6S)-tetrahydrofolate (rxn01652), EC 2.1.2.10
   H2O + 5-10-Methenyltetrahydrofolate ⇌ H+ + 5-Formyltetrahydrofolate  (cytosol)

7. 5-Formyltetrahydrofolate cyclo-ligase (ADP-forming) (rxn01653), EC 6.3.3.2
   ATP + 5-Formyltetrahydrofolate → ADP + Phosphate + 5-10-Methenyltetrahydrofolate  (cytosol)

8. rxn03005, EC 2.1.2.2
   H2O + 5-10-Methenyltetrahydrofolate + GAR → 2 H+ + Tetrahydrofolate + N-Formyl-GAR  (cytosol)

9. 5-Formyltetrahydrofolate:L-glutamate N-formiminotransferase (rxn02283), EC 2.1.2.5
   L-Glutamate + 5-Formyltetrahydrofolate → H+ + Tetrahydrofolate + N-Formyl-L-glutamate  (cytosol)

10. 5-Formiminotetrahydrofolate ammonia-lyase (cyclizing) (rxn01654), EC 4.3.1.4
   2 H+ + 5-Formiminotetrahydrofolate → NH3 + 5-10-Methenyltetrahydrofolate  (cytosol)

11. 5-methyltetrahydrofolate:NAD+ oxidoreductase (rxn04954), EC 1.5.1.20
   NADH + H+ + 5-10-Methylenetetrahydrofolate → NAD + 5-Methyltetrahydrofolate  (cytosol)